Butanoate metabolism in Bifidobacterium dentium (metagenomic species pangenome msp_0570)
Subsystem of Gut microbiome atlas model msp_0570, a genome-scale metabolic model of Bifidobacterium dentium (metagenomic species pangenome msp_0570). It holds 10 reactions.
The model file names no subsystems; reactions are grouped by the subsystem or pathway that their identifiers have in BiGG, VMH, KEGG or MetaCyc, so a group may be only a fragment of its pathway.

1. butyraldehyde:NAD+ oxidoreductase (CoA-acetylating) (rxn00869), EC 1.2.1.10, 1.2.1.57
   NAD + CoA + Butanal -> NADH + H+ + Butyryl-CoA  (cytosol)

2. Butanoyl-CoA:orthophosphate butanoyltransferase (rxn00871), EC 2.3.1.19
   Phosphate + H+ + Butyryl-CoA <-> CoA + Butanoylphosphate  (cytosol)

3. ATP:butyrate 1-phosphotransferase (rxn01236), EC 2.7.2.7
   ADP + Butanoylphosphate -> ATP + H+ + Butyrate  (cytosol)

4. 4-Hydroxybutanoate:NAD+ oxidoreductase (rxn01201), EC 1.1.1.61
   NADH + H+ + 4-Oxobutanoate -> NAD + 4-Hydroxybutanoate  (cytosol)

5. acetyl-CoA: 4-hydroxybutanoate CoA transferase (rxn03641), EC 2.8.3.-
   Acetyl-CoA + 4-Hydroxybutanoate <-> Acetate + 4-Hydroxybutyryl-CoA  (cytosol)

6. 4-hydroxybutyryl-CoA dehydratase (rxn03642), EC 4.2.1.120
   4-Hydroxybutyryl-CoA <-> H2O + 3-Butenoyl-CoA  (cytosol)

7. Vinylacetyl-CoA delta3-delta2-isomerase (rxn02171), EC 5.3.3.3
   3-Butenoyl-CoA <-> Crotonyl-CoA  (cytosol)

8. (R,R)-Butane-2,3-diol:NAD+ oxidoreductase (rxn02112), EC 1.1.1.4
   NAD + BDOH <-> NADH + H+ + ACTN  (cytosol)

9. (S,S)-Butane-2,3-diol:NAD+ oxidoreductase (rxn01686), EC 1.1.1.76
   NADH + H+ + ACTN -> NAD + (S,S)-2,3-Butanediol  (cytosol)

10. 3-Butyn-1-al:NAD+ oxidoreductase (rxn03468), EC 1.2.1.3
   H2O + NAD + 3-Butyn-1-al -> NADH + 2 H+ + 3-Butynoate  (cytosol)